One subsystem of Generic genome-scale metabolic model of Homo sapiens (QuantitativeBiology/ai-hackathon-humangem), a genome-scale metabolic model of Homo sapiens: 67 reactions and 48 genes.

1. Arachidonate:oxygen oxidoreductase, EC 1.14.99.1
   arachidonate + 2 O2 → prostaglandin G2  (endoplasmic reticulum)
   Genes: PTGS2 or PTGS1
   Evidence: PMID 4521806, 4776443

2. prostaglandin-endoperoxide synthase (prostaglandin G2), EC 1.14.99.1
   H+ + NADPH + prostaglandin G2 → H2O + NADP+ + prostaglandin H2  (endoplasmic reticulum)
   Genes: PTGS2 or PTGS1
   Evidence: PMID 4514999

3. prostaglandin I2 synthase (prostaglandin H2), EC 5.3.99.4
   prostaglandin H2 → prostaglandin I2  (endoplasmic reticulum)
   Genes: PTGIS
   Evidence: PMID 15115769

4. prostaglandin I2 hydrolysis
   H2O + prostaglandin I2 → 6-oxo-prostaglandin F1alpha  (endoplasmic reticulum)
   Evidence: PMID 10534257

5. thromboxane A synthase (prostaglandin H2), EC 5.3.99.5
   prostaglandin H2 → thromboxane A2  (endoplasmic reticulum)
   Genes: TBXAS1
   Evidence: PMID 7925341, 11465543

6. thromboxane A2 hydrolysis
   H2O + thromboxane A2 → thromboxane B2  (endoplasmic reticulum)

7. NAD Dependent 11-Hydroxythromboxane B2 Dehydrogenase
   11-dehydro-thromboxane B2 + H+ + NADH ⇌ NAD+ + thromboxane B2  (cytosol)

8. prostaglandin I2 hydrolysis
   H2O + prostaglandin I2 → 6-oxo-prostaglandin F1alpha  (cytosol)

9. 6-oxo-prostaglandin E1 reduction
   6-oxo-prostaglandin E1 + H+ + NADH ⇌ 6-oxo-prostaglandin F1alpha + NAD+  (cytosol)

10. 6-oxo-prostaglandin F1alpha reduction
   6-oxo-prostaglandin F1alpha + 2 H+ + 2 NADH ⇌ H2O + 2 NAD+ + prostaglandin F1alpha  (cytosol)

11. scavenger receptor class F (prostaglandin A2), EC 4.2.1.-
   H2O + prostaglandin A2 ⇌ prostaglandin E2  (cytosol)
   Genes: SCARF2
   Evidence: PMID 10200320, 234423

12. prostaglandin B2 hydrolysis
   H2O + prostaglandin B2 ⇌ prostaglandin E2  (cytosol)
   Evidence: PMID 11447235

13. prostaglandin-PGE2-glyceryl ester hydrolysis, EC 3.1.-.-
   H2O + prostaglandin-PGE2-glyceryl ester ⇌ glycerol + H+ + prostaglandin E2  (cytosol)
   Evidence: PMID 11447235

14. prostaglandin-PGE2-1-glyceryl ester hydrolysis, EC 3.1.-.-
   H2O + prostaglandin-PGE2-1-glyceryl ester ⇌ glycerol + H+ + prostaglandin E2  (cytosol)
   Evidence: PMID 11447235

15. prostaglandin-PGE2-3-glyceryl ester hydrolysis, EC 3.1.-.-
   H2O + prostaglandin-PGE2-3-glyceryl ester ⇌ glycerol + H+ + prostaglandin E2  (cytosol)
   Evidence: PMID 11447235

16. fatty acid amide hydrolase (2-arachidonoylglycerol), EC 3.5.1.99
   2-arachidonoylglycerol + H2O ⇌ arachidonate + glycerol + H+  (cytosol)
   Genes: FAAH
   Evidence: PMID 12023533, 11585048

17. fatty acylamide amidohydrolase, EC 3.5.1.99
   arachidonate + ethanolamine → anandamide + H2O  (cytosol)
   Genes: FAAH
   Evidence: PMID 11585048, 12023533, 12060782, 11585048

18. prostaglandin A2 to prostaglandin C2 conversion, EC 5.3.-.-
   prostaglandin A2 ⇌ prostaglandin C2  (cytosol)
   Evidence: PMID 234423

19. prostaglandin-A1 Delta-isomerase (prostaglandin B2), EC 5.3.3.9
   prostaglandin B2 ⇌ prostaglandin C2  (cytosol)
   Evidence: PMID 234423

20. 15-keto-prostaglandin F2alpha reduction
   15-keto-prostaglandin F2alpha + H+ + NADH ⇌ NAD+ + prostaglandin F2alpha  (cytosol)
   Genes: HPGD

21. prostaglandin-F synthase (prostaglandin F2alpha), EC 1.1.1.188
   NAD+ + prostaglandin F2alpha → H+ + NADH + prostaglandin H2  (cytosol)

22. prostaglandin E synthase (prostaglandin H2), EC 5.3.99.3
   prostaglandin H2 → prostaglandin E2  (cytosol)
   Genes: PTGES3 or PTGES2 or PTGES
   Evidence: PMID 10922363

23. prostaglandin-D synthase (prostaglandin H2), EC 5.3.99.2
   prostaglandin H2 → prostaglandin D2  (cytosol)
   Genes: PTGDS or HPGDS

24. aldo-keto reductase (prostaglandin D2), EC 1.1.1.188
   H+ + NADPH + prostaglandin D2 ⇌ NADP+ + prostaglandin F2alpha  (cytosol)
   Genes: AKR1C3

25. aldo-keto reductase (prostaglandin F2alpha), EC 1.1.1.188
   NADP+ + prostaglandin F2alpha → H+ + NADPH + prostaglandin H2  (cytosol)
   Genes: AKR1C3
   Evidence: PMID 12543809, 7948008

26. thromboxane A synthase (12(S)-HHT), EC 5.3.99.5
   12(S)-HHT + H+ + malonic-dialdehyde ⇌ prostaglandin H2  (cytosol)
   Genes: TBXAS1
   Evidence: PMID 6812567, 6440597, 11097184, 6440597

27. carbonyl reductase (NADPH) (prostaglandin F2alpha), EC 1.1.1.184, 1.1.1.189
   NADP+ + prostaglandin F2alpha → H+ + NADPH + prostaglandin E2  (cytosol)
   Genes: DHRS4 or CBR1 or CBR3 or AKR1C3

28. prostaglandin D2 dehydration (prostaglandin J2)
   prostaglandin D2 → H2O + prostaglandin J2  (cytosol)
   Evidence: PMID 6578214, 11786541

29. prostaglandin-F synthase (GSH), EC 1.1.1.188, 2.5.1.18
   GSH + prostaglandin J2 ⇌ S-(PGJ2)-glutathione  (cytosol)
   Genes: MGST1 or GSTO2 or GSTP1 or MGST2 or GSTZ1 or GSTT2B or GSTM1 or GSTM5 or GSTM3 or MGST3 or PTGES or GSTO1 or HPGDS or GSTM4 or GSTA4 or GSTA3 or GSTA5 or AKR1C3 or GSTK1 or GSTM2 or GSTA1 or GSTA2
   Evidence: PMID 9755286, 9755286

30. delta-12-prostaglandin J2 to prostaglandin J2 conversion
   delta-12-prostaglandin J2 ⇌ prostaglandin J2  (cytosol)

31. 15-deoxy-prostaglandin J2 hydrolysis
   15-deoxy-prostaglandin J2 + H2O ⇌ prostaglandin J2  (cytosol)
   Evidence: PMID 10200320, 8521498, 11786541

32. prostaglandin D2 dehydration (15-deoxy-delta-12,14-PGD2)
   prostaglandin D2 → 15-deoxy-delta-12,14-PGD2 + H2O  (cytosol)
   Evidence: PMID 8521498, 11786541, 34620168

33. 15-dehydro-prostaglandin D2 reduction
   15-dehydro-prostaglandin D2 + H+ + NADPH ⇌ NADP+ + prostaglandin D2  (cytosol)

34. 9-deoxy-delta12-PGD2 hydrolysis
   9-deoxy-delta12-PGD2 + H2O ⇌ 2 H+ + prostaglandin D2  (cytosol)
   Evidence: PMID 9755286

35. prostaglandin D2 dehydration (prostaglandin J2)
   prostaglandin D2 → H2O + prostaglandin J2  (endoplasmic reticulum)
   Evidence: PMID 6578214, 11786541

36. prostaglandin D2 dehydration (delta-12-prostaglandin J2)
   prostaglandin D2 → delta-12-prostaglandin J2 + H2O  (endoplasmic reticulum)
   Evidence: PMID 6578214, 11786541

37. 13,14-dihydro-15-keto-PGD2 to 15-dehydro-prostaglandin D2 conversion
   13,14-dihydro-15-keto-PGD2 ⇌ 15-dehydro-prostaglandin D2 + 2 H+  (cytosol)

38. 15-hydroxyprostaglandin dehydrogenase (15-oxo-prostaglandin E2-glyceryl ester), EC 1.1.1.141
   15-oxo-prostaglandin E2-glyceryl ester + H+ + NADPH ⇌ NADP+ + prostaglandin-PGE2-glyceryl ester  (cytosol)
   Genes: HPGD

39. prostaglandin-PGB2-glyceryl ester hydrolysis
   H2O + prostaglandin-PGB2-glyceryl ester ⇌ prostaglandin-PGE2-glyceryl ester  (cytosol)
   Evidence: PMID 11447235

40. phosphatidate phosphatase (1-lyso-2-arachidonoyl-phosphatidate), EC 3.1.3.4
   1-lyso-2-arachidonoyl-phosphatidate + H2O ⇌ 2-arachidonoylglycerol + Pi  (cytosol)
   Genes: PLPP1 or LPIN2 or PLPPR2 or PLPPR4 or PLPPR3 or LPIN3 or LPIN1 or PLPP2 or PLPP5 or PLPP3 or PLPP4
   Evidence: PMID 11641243

41. prostaglandin-endoperoxide synthase (2-arachidonoylglycerol), EC 1.14.99.1
   2-arachidonoylglycerol + O2 → 12-hydroperoxyeicosatetraenoate-glyceryl-ester  (cytosol)
   Genes: PTGS2 or PTGS1
   Evidence: PMID 12244105

42. 8-peroxy-(5Z,9E,11Z,14Z)... to 5,9-cyclo-6,8-cycloperoxy-12... conversion
   8-peroxy-(5Z,9E,11Z,14Z)-eicosatetraenoate + ascorbate + O2 → 5,9-cyclo-6,8-cycloperoxy-12-hydroperoxy-(10E,14Z)-eicosadienoate + monodehydroascorbate  (cytosol)
   Evidence: PMID 2123555

43. 5,9-cyclo-6,8-cycloperoxy-12... to 5,9-cyclo-6,8,12-trihydroxy... conversion
   5,9-cyclo-6,8-cycloperoxy-12-hydroperoxy-(10E,14Z)-eicosadienoate + 2 ascorbate → 5,9-cyclo-6,8,12-trihydroxy-(10E,14Z)-eicosadienoic acid + 2 dehydroascorbic acid + H2O  (cytosol)
   Evidence: PMID 2123555

44. 9-peroxy-(5Z,7E,11Z,14Z)... to 9,11-cycloperoxy-5-hydroperoxy... conversion
   9-peroxy-(5Z,7E,11Z,14Z)-eicosatetraenoate + ascorbate + O2 → 9,11-cycloperoxy-5-hydroperoxy-(6E,14Z)-eicosadienoate + monodehydroascorbate  (cytosol)
   Evidence: PMID 2123555

45. 9,11-cycloperoxy-5-hydroperoxy... to 5,9,11-trihydroxyprosta... conversion
   9,11-cycloperoxy-5-hydroperoxy-(6E,14Z)-eicosadienoate + 2 ascorbate → 5,9,11-trihydroxyprosta-(6E,14Z)-dien-1-oate + 2 dehydroascorbic acid + H2O  (cytosol)
   Evidence: PMID 2123555

46. 11-peroxy-(5Z,8Z,12E,14Z)... to 9,11-cycloperoxy-15... conversion
   11-peroxy-(5Z,8Z,12E,14Z)-eicosatetraenoate + ascorbate + O2 → 9,11-cycloperoxy-15-hydroperoxy-(5Z,13E)-eicosadienoate + monodehydroascorbate  (cytosol)
   Evidence: PMID 2123555

47. 9,11,15-trihydroxyprosta-(5Z,13E)-dien-1-oate hydrolysis
   9,11,15-trihydroxyprosta-(5Z,13E)-dien-1-oate + H2O ⇌ 9,11-cycloperoxy-15-hydroperoxy-(5Z,13E)-eicosadienoate + 4 H+  (cytosol)
   Evidence: PMID 2123555

48. 12-peroxy-(5Z,8Z,10E,14Z)... to 11,15-cyclo-12,14-cycloperoxy... conversion
   12-peroxy-(5Z,8Z,10E,14Z)-eicosatetraenoate + ascorbate + O2 → 11,15-cyclo-12,14-cycloperoxy-8-hydroperoxy-(5Z,9E)-eicosadienoate + monodehydroascorbate  (cytosol)
   Evidence: PMID 2123555

49. 11,15-cyclo-12,14-cycloperoxy... to 11,15-cyclo-8,12,14-trihydroxy... conversion
   11,15-cyclo-12,14-cycloperoxy-8-hydroperoxy-(5Z,9E)-eicosadienoate + 4 H+ ⇌ 11,15-cyclo-8,12,14-trihydroxy-(5Z,9E)-eicosadienoic acid + H2O  (cytosol)
   Evidence: PMID 2123555

50. glutathione transferase (GSH), EC 2.5.1.18
   GSH + prostaglandin A2 ⇌ S-(PGA2)-glutathione  (cytosol)
   Genes: MGST1 or GSTO2 or GSTP1 or MGST2 or GSTZ1 or GSTT2B or GSTM1 or GSTM5 or GSTM3 or MGST3 or PTGES or GSTO1 or HPGDS or GSTM4 or GSTA4 or GSTA3 or GSTA5 or GSTK1 or GSTM2 or GSTA1 or GSTA2
   Evidence: PMID 9755286

51. 15-deoxy-delta-12,14-PGJ2 hydrolysis
   15-deoxy-delta-12,14-PGJ2 + H2O ⇌ delta-12-prostaglandin J2  (cytosol)

52. 15-deoxy-prostaglandin J2 hydrolysis
   15-deoxy-prostaglandin J2 + H2O ⇌ delta-12-prostaglandin J2  (cytosol)
   Evidence: PMID 11786541, 8521498, 11786541, 8521498

53. glutathione transferase (delta-12-prostaglandin J2), EC 2.5.1.18
   delta-12-prostaglandin J2 + GSH ⇌ S-(9-deoxy-delta9,12-PGD2)-glutathione  (cytosol)
   Genes: MGST1 or GSTO2 or GSTP1 or MGST2 or GSTZ1 or GSTT2B or GSTM1 or GSTM5 or GSTM3 or MGST3 or PTGES or GSTO1 or HPGDS or GSTM4 or GSTA4 or GSTA3 or GSTA5 or GSTK1 or GSTM2 or GSTA1 or GSTA2
   Evidence: PMID 9755286

54. aldo-keto reductase (S-(9-deoxy-delta9,12-PGD2)-glutathione), EC 1.1.1.188
   H+ + NADPH + S-(9-deoxy-delta9,12-PGD2)-glutathione ⇌ NADP+ + S-(11-OH-9-deoxy-delta9,12-PGD2)-glutathione  (cytosol)
   Genes: AKR1C3
   Evidence: PMID 9755286

55. glutathione transferase (9-deoxy-delta12-PGD2), EC 2.5.1.18
   9-deoxy-delta12-PGD2 + GSH ⇌ S-(9-deoxy-delta12-PGD2)-glutathione  (cytosol)
   Genes: MGST1 or GSTO2 or GSTP1 or MGST2 or GSTZ1 or GSTT2B or GSTM1 or GSTM5 or GSTM3 or MGST3 or PTGES or GSTO1 or HPGDS or GSTM4 or GSTA4 or GSTA3 or GSTA5 or GSTK1 or GSTM2 or GSTA1 or GSTA2
   Evidence: PMID 9755286

56. aldo-keto reductase (S-(9-deoxy-delta12-PGD2)-glutathione), EC 1.1.1.188
   H+ + NADPH + S-(9-deoxy-delta12-PGD2)-glutathione ⇌ NADP+ + S-(11-hydroxy-9-deoxy-delta12-PGD2)-glutathione  (cytosol)
   Genes: AKR1C3
   Evidence: PMID 9755286

57. arachidonate 15-lipoxygenase (dihomo-gamma-linolenate), EC 1.13.11.33
   dihomo-gamma-linolenate + O2 → 15-HpETrE  (cytosol)
   Genes: ALOX15 or ALOX15B

58. 15(S)-HETrE hydrolysis
   15(S)-HETrE + H2O ⇌ 15-HpETrE + 2 H+  (cytosol)
   Evidence: PMID 10617998, 1329675

59. prostaglandin-endoperoxide synthase (dihomo-gamma-linolenate), EC 1.14.99.1
   dihomo-gamma-linolenate + 2 O2 → prostaglandin G1  (cytosol)
   Genes: PTGS2 or PTGS1
   Evidence: PMID 9115911, 9732298

60. prostaglandin-endoperoxide synthase (prostaglandin G1), EC 1.14.99.1
   H+ + NADPH + prostaglandin G1 → H2O + NADP+ + prostaglandin H1  (cytosol)
   Genes: PTGS2 or PTGS1

61. prostaglandin-E synthase (prostaglandin E1), EC 5.3.99.3
   prostaglandin E1 ⇌ prostaglandin H1  (cytosol)
   Genes: PTGES3 or PTGES2 or PTGES
   Evidence: PMID 9732298, 9115911

62. prostaglandin-endoperoxide synthase (dihomo-gamma-linolenate), EC 1.14.99.1
   dihomo-gamma-linolenate + 2 O2 → prostaglandin G1  (endoplasmic reticulum)
   Genes: PTGS2 or PTGS1
   Evidence: PMID 9115911, 9732298

63. prostaglandin-endoperoxide synthase (prostaglandin G1), EC 1.14.99.1
   H+ + NADPH + prostaglandin G1 → H2O + NADP+ + prostaglandin H1  (endoplasmic reticulum)
   Genes: PTGS2 or PTGS1

64. scavenger receptor class F (prostaglandin A1), EC 4.2.1.-
   H2O + prostaglandin A1 ⇌ prostaglandin E1  (cytosol)
   Genes: SCARF2
   Evidence: PMID 234423

65. glutathione transferase (GSH), EC 2.5.1.18
   GSH + prostaglandin A1 ⇌ S-(PGA1)-glutathione  (cytosol)
   Genes: MGST1 or GSTO2 or GSTP1 or MGST2 or GSTZ1 or GSTT2B or GSTM1 or GSTM5 or GSTM3 or MGST3 or PTGES or GSTO1 or HPGDS or GSTM4 or GSTA4 or GSTA3 or GSTA5 or GSTK1 or GSTM2 or GSTA1 or GSTA2
   Evidence: PMID 9755286

66. prostaglandin-A1 Delta-isomerase (prostaglandin A1), EC 5.3.3.9
   prostaglandin A1 ⇌ prostaglandin C1  (cytosol)
   Evidence: PMID 234423

67. prostaglandin-A1 Delta-isomerase (prostaglandin B1), EC 5.3.3.9
   prostaglandin B1 ⇌ prostaglandin C1  (cytosol)
   Evidence: PMID 234423

Genes: PTGS2, PTGS1, PTGIS, PTGES3, PTGES2, PTGES, TBXAS1, SCARF2, AKR1C3, DHRS4, CBR1, CBR3, HPGD, PTGDS, HPGDS, FAAH, PLPP1, LPIN2, PLPPR2, PLPPR4, PLPPR3, LPIN3, LPIN1, PLPP2, PLPP5, PLPP3, PLPP4, MGST1, GSTO2, GSTP1, MGST2, GSTZ1, GSTT2B, GSTM1, GSTM5, GSTM3, MGST3, GSTO1, GSTM4, GSTA4, GSTA3, GSTA5, GSTK1, GSTM2, GSTA1, GSTA2, ALOX15, ALOX15B

Subsystem: Prostaglandin biosynthesis